AGORA2 Clostridium botulinum A str ATCC 3502: Biotin metabolism
Organism: Clostridium botulinum A str ATCC 3502
4 reactions and 6 genes.

1. biotin-carboxyl-carrier-protein:carbon-dioxide ligase (ADP-forming)
   Holocarboxylase (biotin covalent bound to Lys residue of apoC) + ATP + Bicarbonate -> ADP + Carboxybiotin-carboxyl-carrier protein + H+ + phosphate  (cytosol)
   Genes: unknown gene and g.1398.peg.887 and g.1398.peg.2317 and g.1398.peg.2442

2. Biotinidase (Biotin), EC 3.5.1.12
   Biocytin + H2O -> Biotin + L-lysine  (cytosol)
   Genes: g.1398.peg.2074

3. dethiobiotin synthase, EC 6.3.3.3
   ATP + CO2 + 7,8-Diaminononanoate -> ADP + Dethiobiotin + 3 H+ + phosphate  (cytosol)
   Genes: 413999.7.2228.peg

4. Biotin synthase, EC 2.8.1.6
   S-Adenosyl-L-methionine + Dethiobiotin + Sulfur -> Biotin + 5-Deoxyadenosine + H+ + L-methionine  (cytosol)
   Genes: 413999.7.2229.peg